Path2Models BMID000000140642: Glutathione metabolism
Organism: Rothia dentocariosa (strain ATCC 17931 / CDC X599 / XDIA)
7 reactions and 9 genes.
The model assigns no subsystems; reactions are grouped by the KEGG pathway of their KEGG reaction, so a group may be only a fragment of its pathway. Arrows are two-way because the pipeline did not curate directions.

reaction | equation | compartment | EC | gene rule | PMID
MNXR2793_i: 6-phospho-D-gluconate:NADP+ 2-oxidoreductase (decarboxylating) | CO(2) + D-ribulose 5-phosphate(2-) + NADPH <-> 6-phosphonatooxy-D-gluconate + NADP(+) | intracellular | 1.1.1.-, 1.1.1.44 | gndA [HMPREF0733_12158] or MetaCyc_GHPW_2215_MONOMER | -
MNXR2456_i: D-glucose-6-phosphate:NADP+ 1-oxidoreductase | H(+) + 6-O-phosphono-D-glucono-1,5-lactone + NADPH <-> NADP(+) + beta-D-glucose 6-phosphate(2-) | intracellular | 1.1.1.49 | zwf [HMPREF0733_11884] or MetaCyc_GHPW_1937_MONOMER | -
MNXR2826_i: glutathione:NADP+ oxidoreductase | H(+) + glutathione disulfide(2-) + NADPH <-> NADP(+) + 2 glutathione | intracellular | 1.6.4.2, 1.8.1.7 | HMPREF0733_RS07865 [HMPREF0733_11652] | -
MNXR2823_i: gamma-L-glutamyl-L-cysteinyl-glycine:spermidine ligase (ADP-forming) | H(+) + glutathionylspermidinium(2+) + ADP + phosphate <-> spermidine(3+) + ATP + glutathione | intracellular | 6.3.1.8, 6.3.1.9 | MetaCyc_GHPW_1526_MONOMER | -
MNXR4892_i: S-adenosylmethioninamine:putrescine 3-aminopropyltransferase | H(+) + spermidine(3+) + 5'-S-methyl-5'-thioadenosine <-> putrescine + S-adenosylmethioninaminium | intracellular | 2.5.1.16 | MetaCyc_GHPW_772_MONOMER | -
MNXR15854_i: R04951 | H2O + R-S-Cysteinylglycine <-> S-alkyl-L-cysteine + glycine | intracellular | 3.4.11.1, 3.4.11.2, 3.4.11.23, 3.4.13.- | pepN [HMPREF0733_11914] or pepN [HMPREF0733_12102] or HMPREF0733_RS00020 [HMPREF0733_10004] | -
MNXR718_i: L-cysteinylglycine dipeptidase | H2O + L-cysteinylglycine <-> glycine + L-cysteine zwitterion | intracellular | 3.4.11.1, 3.4.11.2, 3.4.11.23, 3.4.13.-, 3.4.13.18, 3.4.13.3 | pepN [HMPREF0733_11914] or pepN [HMPREF0733_12102] or HMPREF0733_RS00020 [HMPREF0733_10004] | -

Genes: gndA, MetaCyc_GHPW_2215_MONOMER, zwf, MetaCyc_GHPW_1937_MONOMER, pepN, HMPREF0733_RS00020, HMPREF0733_RS07865, MetaCyc_GHPW_1526_MONOMER, MetaCyc_GHPW_772_MONOMER